One subsystem of Path2Models BMID000000140262, a genome-scale metabolic model of Corynebacterium pseudotuberculosis 3/99-5: 6 reactions and 8 genes.
The model assigns no subsystems; reactions are grouped by the KEGG pathway of their KEGG reaction, so a group may be only a fragment of its pathway. Arrows are two-way because the pipeline did not curate directions.

1. O3-acetyl-L-serine:hydrogen-sulfide 2-amino-2-carboxyethyltransferase, EC 2.5.1.47, 2.5.1.49, 2.5.1.65, 4.2.99.8
   acetate + L-cysteine zwitterion <-> O-acetyl-L-serine zwitterion + hydrogen sulfide  (intracellular)
   Genes: Cp3995_1747 or MetaCyc_GJTM_1798_MONOMER

2. acetyl-CoA:L-serine O-acetyltransferase, EC 2.3.1.30
   CoA + O-acetyl-L-serine zwitterion <-> acetyl-CoA(4-) + L-serine  (intracellular)
   Genes: Cp3995_1748 or MetaCyc_GJTM_1799_MONOMER

3. 3'-Phospho-5'-adenylyl sulfate 3'-phosphohydrolase, EC 3.1.3.7
   H2O + 3'-phosphoadenosine-5'-phosphosulfate <-> adenosine 5'-phosphosulfate + phosphate  (intracellular)
   Genes: Cp3995_0644

4. ATP:adenylylsulfate 3'-phosphotransferase, EC 2.7.1.25
   H(+) + 3'-phosphoadenosine-5'-phosphosulfate + ADP <-> adenosine 5'-phosphosulfate + ATP  (intracellular)
   Genes: Cp3995_0644

5. thiosulfate:cyanide sulfurtranserase, EC 2.8.1.1
   H(+) + hydrogen cyanide + trioxidosulfanidosulfate(1-) <-> H(+) + isothiocyanic acid + HSO(3)(-)  (intracellular)
   Genes: MetaCyc_GJTM_501_MONOMER or MetaCyc_GJTM_1974_MONOMER

6. Taurine, 2-oxoglutarate:O2 oxidoreductase (sulfite-forming), EC 1.14.11.17
   CO(2) + ammonioacetaldehyde + succinate(2-) + HSO(3)(-) <-> 2-oxoglutarate + taurine + dioxygen  (intracellular)
   Genes: MetaCyc_GJTM_653_MONOMER

Genes: Cp3995_1747, MetaCyc_GJTM_1798_MONOMER, Cp3995_1748, MetaCyc_GJTM_1799_MONOMER, Cp3995_0644, MetaCyc_GJTM_501_MONOMER, MetaCyc_GJTM_1974_MONOMER, MetaCyc_GJTM_653_MONOMER

Subsystem: Sulfur metabolism